Starch and sucrose metabolism in Medicago truncatula
Subsystem of Medicago_truncatula_SEED_model (dengxiao01/model_contorl), a genome-scale metabolic model of Medicago truncatula. It holds 10 reactions and 29 genes.
The model file names no subsystems; reactions are grouped by the subsystem or pathway that their identifiers have in BiGG, VMH, KEGG or MetaCyc, so a group may be only a fragment of its pathway.

reaction | equation | compartment | EC | gene rule | PMID
UDP D glucuronate carboxy lyase UDP D xylose forming | H+ + UDPglucuronate → CO2 + UDP-xylose | cytosol_0 | 4.1.1.35 | Medtr1g108530.1 or Medtr1g107455.1 or Medtr1g088480.1 or Medtr4g053420.1 or Medtr4g120030.1 or Medtr4g056100.1 or Medtr1g067530.1 | -
sucrose alpha glucohydrolase d0 | H2O + Sucrose → ALPHA-D-GLUCOSE + FRUCTOSE | stroma_0 | 3.2.1.20, 3.2.1.26, 3.2.1.48 | Medtr4g123030.1 or Medtr1g084610.1 or Medtr8g092170.1 or Medtr4g075540.1 or Medtr1g095970.1 or Medtr7g111890.1 or Medtr1g096140.1 | -
ATP:D-fructose 6-phosphotransferase | ATP + FRUCTOSE → ADP + H+ + 6-O-phosphonato-beta-D-fructofuranose | stroma_0 | 2.7.1.1, 2.7.1.4 | Medtr5g079460.1 or Medtr1g076850.1 or Medtr6g089480.1 or Medtr1g101950.1 or Medtr2g098950.1 or Medtr4g067310.1 | -
sucrose alpha glucohydrolase m0 | H2O + Sucrose → ALPHA-D-GLUCOSE + FRUCTOSE | mitochondria_0 | 3.2.1.20, 3.2.1.26, 3.2.1.48 | Medtr4g123030.1 or Medtr1g084610.1 or Medtr8g092170.1 or Medtr4g075540.1 or Medtr1g095970.1 or Medtr7g111890.1 or Medtr1g096140.1 | -
ATP:D-fructose 6-phosphotransferase | ATP + FRUCTOSE → ADP + H+ + 6-O-phosphonato-beta-D-fructofuranose | mitochondria_0 | 2.7.1.1, 2.7.1.4 | Medtr8g014530.1 or Medtr8g102460.1 or Medtr6g088795.1 or Medtr5g009000.1 | -
sucrose alpha glucohydrolase n0 | H2O + Sucrose → ALPHA-D-GLUCOSE + FRUCTOSE | nucleus_0 | 3.2.1.20, 3.2.1.26, 3.2.1.48 | Medtr4g123030.1 or Medtr1g084610.1 or Medtr8g092170.1 or Medtr4g075540.1 or Medtr1g095970.1 or Medtr7g111890.1 or Medtr1g096140.1 | -
sucrose 6F phosphate phosphohydrolase | H2O + 6-Phosphosucrose ⇌ Phosphate + Sucrose | cytosol_0 | 3.1.3.24 | Medtr1g054980.1 or Medtr1g040560.1 | -
sucrose alpha glucohydrolase | H2O + Sucrose → ALPHA-D-GLUCOSE + FRUCTOSE | cytosol_0 | 3.2.1.20, 3.2.1.26, 3.2.1.48 | Medtr4g123030.1 or Medtr1g084610.1 or Medtr8g092170.1 or Medtr4g075540.1 or Medtr1g095970.1 or Medtr7g111890.1 or Medtr1g096140.1 | -
ATP:D-fructose 6-phosphotransferase | ATP + FRUCTOSE → ADP + H+ + 6-O-phosphonato-beta-D-fructofuranose | cytosol_0 | 2.7.1.1, 2.7.1.4 | Medtr5g079460.1 or Medtr1g076850.1 or Medtr6g089480.1 or Medtr1g101950.1 or Medtr2g098950.1 or Medtr4g067310.1 | -
UDP glucose D fructose 6 phosphate 2 alpha D glucosyltransferase | UDP-glucose + 6-O-phosphonato-beta-D-fructofuranose ⇌ UDP + 6-Phosphosucrose | cytosol_0 | 2.4.1.14 | Medtr5g091340.1 or Medtr4g115620.1 or Medtr3g047380.1 | -